One subsystem of model_spneumoniaeR6 (BioSystemsUM/BioISO), a genome-scale metabolic model of an organism or community that the file does not name: 14 reactions and 8 genes.

1. (2R,3S)-3-Isopropylmalate+NAD+=>(2S)-2-Isopropyl-3-oxosuccinate+NADH+H+, EC 1.1.1.85
   (2R,3S)-3-Isopropylmalate + NAD+ -> NADH + (2S)-2-Isopropyl-3-oxosuccinate + H+  (cytoplasmic)
   Genes: leuB

2. (2S)-2-Isopropyl-3-oxosuccinate=>4-Methyl-2-oxopentanoate+CO2, EC 1.1.1.85
   (2S)-2-Isopropyl-3-oxosuccinate -> 4-Methyl-2-oxopentanoate + CO2  (cytoplasmic)
   Genes: leuB or spr1140

3. 4-Methyl-2-oxopentanoate+L-Glutamate=>L-Leucine+2-Oxoglutarate, EC 2.6.1.42, 2.6.1.6
   4-Methyl-2-oxopentanoate + L-Glutamate -> 2-Oxoglutarate + L-Leucine  (cytoplasmic)
   Genes: ilvE

4. (R)-2,3-Dihydroxy-3-methylpentanoate+NADP+<=>(R)-3-Hydroxy-3-methyl-2-oxopentanoate+NADPH+H+, EC 1.1.1.86
   NADP+ + (R)-2,3-Dihydroxy-3-methylpentanoate <-> H+ + NADPH + (R)-3-Hydroxy-3-methyl-2-oxopentanoate  (cytoplasmic)
   Genes: ilvC

5. (S)-2-Aceto-2-hydroxybutanoate<=>(R)-3-Hydroxy-3-methyl-2-oxopentanoate, EC 1.1.1.86, 5.4.99.3
   (S)-2-Aceto-2-hydroxybutanoate <-> (R)-3-Hydroxy-3-methyl-2-oxopentanoate  (cytoplasmic)
   Genes: ilvC

6. (R)-2,3-Dihydroxy-3-methylpentanoate=>(S)-3-Methyl-2-oxopentanoicacid+H2O, EC 4.2.1.9
   (R)-2,3-Dihydroxy-3-methylpentanoate -> H2O + (S)-3-Methyl-2-oxopentanoic acid  (cytoplasmic)
   Genes: ilvD

7. (S)-3-Methyl-2-oxopentanoicacid+L-Glutamate=>L-Isoleucine+2-Oxoglutarate, EC 2.6.1.42
   (S)-3-Methyl-2-oxopentanoic acid + L-Glutamate -> 2-Oxoglutarate + L-Isoleucine  (cytoplasmic)
   Genes: ilvE

8. L-Threonine=>2-Oxobutanoate+NH3, EC 4.3.1.19
   L-Threonine -> NH3 + 2-Oxobutanoate  (cytoplasmic)
   Genes: ilvA

9. Pyruvate+2-Oxobutanoate=>(S)-2-Aceto-2-hydroxybutanoate+CO2, EC 2.2.1.6
   Pyruvate + 2-Oxobutanoate -> (S)-2-Aceto-2-hydroxybutanoate + CO2  (cytoplasmic)
   Genes: ilvB and ilvH

10. 2Pyruvate=>(S)-2-Acetolactate+CO2, EC 2.2.1.6
   2 Pyruvate -> (S)-2-Acetolactate + CO2  (cytoplasmic)
   Genes: ilvB and ilvH

11. (S)-2-Acetolactate=>3-Hydroxy-3-methyl-2-oxobutanoicacid, EC 1.1.1.86, 5.4.99.3
   (S)-2-Acetolactate -> 3-Hydroxy-3-methyl-2-oxobutanoic acid  (cytoplasmic)
   Genes: ilvC

12. 3-Hydroxy-3-methyl-2-oxobutanoicacid+NADPH+H+=>(R)-2,3-Dihydroxy-3-methylbutanoate+NADP+, EC 1.1.1.86
   3-Hydroxy-3-methyl-2-oxobutanoic acid + H+ + NADPH -> NADP+ + (R)-2,3-Dihydroxy-3-methylbutanoate  (cytoplasmic)
   Genes: ilvC

13. (R)-2,3-Dihydroxy-3-methylbutanoate=>3-Methyl-2-oxobutanoicacid+H2O, EC 4.2.1.9
   (R)-2,3-Dihydroxy-3-methylbutanoate -> H2O + 3-Methyl-2-oxobutanoic acid  (cytoplasmic)
   Genes: ilvD

14. 3-Methyl-2-oxobutanoicacid+L-Glutamate=>L-Valine+2-Oxoglutarate, EC 2.6.1.42, 2.6.1.6
   3-Methyl-2-oxobutanoic acid + L-Glutamate -> L-Valine + 2-Oxoglutarate  (cytoplasmic)
   Genes: ilvE

Genes: leuB, spr1140, ilvC, ilvD, ilvA, ilvE, ilvB, ilvH

Subsystem: Valine, leucine and isoleucine biosynthesis